allWorkspace (diCenzo-Lab/011_2023_Soybean_FBA): bja00010
Organism: an organism or community that the file does not name
4 reactions and 8 genes.
The model file names no subsystems; reactions are grouped by the subsystem or pathway that their identifiers have in BiGG, VMH, KEGG or MetaCyc, so a group may be only a fragment of its pathway.

reaction | equation | compartment | EC | gene rule | PMID
Bacteroid_ALCD2 | Bacteroid_etoh + Bacteroid_nad ⇌ Bacteroid_acald + Bacteroid_h + Bacteroid_nadh | cytosol | - | Bacteroid_blr3675 | -
Bacteroid_MNXR144947: Bacteroid_GAPD | Bacteroid_g3p + Bacteroid_nad + Bacteroid_pi ⇌ Bacteroid_13dpg + 2 Bacteroid_h + Bacteroid_nadh | cytosol | - | Bacteroid_bll1523 | -
Bacteroid_MNXR151552: Bacteroid_G6PI2 | Bacteroid g6p B ⇌ | cytosol | - | Bacteroid_blr6758 | -
Bacteroid_MNXR102425: Bacteroid_PDH | Bacteroid_coa + Bacteroid_nad + Bacteroid_pyr → Bacteroid_accoa + Bacteroid_co2 + Bacteroid_nadh | cytosol | - | (Bacteroid_bll4782 and Bacteroid_bll4783 and (Bacteroid_blr3720)) and (Bacteroid_bll4779) and (Bacteroid_blr3722) | -